Cholesterol metabolism in Staphylococcus aureus subsp aureus DSM 20231
Subsystem of AGORA2 Staphylococcus aureus subsp aureus DSM 20231, a genome-scale metabolic model of Staphylococcus aureus subsp aureus DSM 20231, version 2.01. It holds 6 reactions and 5 genes.

1. Dimethylallyltranstransferase (DMATT), EC 2.5.1.1
   Dimethylallyl diphosphate + Isopentenyl diphosphate -> Geranyl diphosphate + Diphosphate  (cytosol)
   Genes: unknown genes and AA076_RS07735 and unknown gene

2. Geranyltranstransferase (GRTT), EC 2.5.1.10
   Geranyl diphosphate + Isopentenyl diphosphate -> Farnesyl diphosphate + Diphosphate  (cytosol)
   Genes: unknown gene and AA076_RS07735 and unknown genes

3. farnesyl-diphosphate:farnesyl-diphosphate farnesyltransferase (4,4-diapophytoene forming) (FRDPFT)
   2 Farnesyl diphosphate -> Dehydrosqualene + 2 Diphosphate  (cytosol)
   Genes: AA076_RS13180

4. Farnesyltranstransferase (FRTT), EC 2.5.1.29
   Farnesyl diphosphate + Isopentenyl diphosphate -> 2-trans,6-trans,10-trans-geranylgeranyl diphosphate(3-) + Diphosphate  (cytosol)
   Genes: AA076_RS07445 or AA076_RS07455

5. Farnesyltranstransferase (Trans, Trans, Cis-Geranylgeranyl Diphosphate-Generating) (FT), EC 2.5.1.-
   Farnesyl diphosphate + Isopentenyl diphosphate -> Diphosphate + trans,trans,cis-Geranylgeranyl diphosphate  (cytosol)
   Genes: AA076_RS06290

6. (R)-Mevalonate:NADP+ Oxidoreductase (Coa Acylating) (r0488), EC 1.1.1.34
   CoA + (R)-mevalonate + 2 NADP+ <-> 2 H+ + Hydroxymethylglutaryl-CoA + 2 NADPH  (cytosol)